Entner-Doudoroff pathway III (semi-phosphorylative) in Pyramidobacter piscolens W5455
Subsystem of Generated by homology with MetaCyc database (JunGeng/Microbiota-D3), a genome-scale metabolic model of Pyramidobacter piscolens W5455. It holds 3 reactions and 3 genes.

1. 2,3-bisphosphoglycerate-independent phosphoglycerate mutase;2,3-bisphosphoglycerate-dependent phosphoglycerate mutase;cofactor-independent phosphoglycerate mutase (3PGAREARR-RXN), EC 5.4.2.12
   2-phospho-D-glycerate <-> 3-phospho-D-glycerate  (system)
   Genes: MWL86_RS06595

2. enolase;phosphoglycerate enolase;phosphopyruvate hydratase (2PGADEHYDRAT-RXN), EC 4.2.1.11
   2-phospho-D-glycerate <-> phosphoenolpyruvate + H2O  (system)
   Genes: WP_009165504.1

3. pyruvate kinase (PEPDEPHOS-RXN), EC 2.7.1.40
   ADP + phosphoenolpyruvate + H+ -> ATP + pyruvate  (system)
   Genes: WP_009164917.1